Stanieria-Cyanosphaera (paromita98/RECONSTRUCTION-OF-GENOME-SCALE-METABOLIC-MODEL): ectoine biosynthesis
Organism: Stanieria cyanosphaera
3 reactions and 3 genes.

1. ATP:L-aspartate 4-phosphotransferase, EC 2.7.2.4
   ATP + L-Aspartate ⇌ ADP + 4-Phospho-L-aspartate  (cytosol)
   Genes: NC_019748_1_2704686_2705951
   KEGG R00480; MetaNetX MNXR96085

2. L-Aspartate-4-semialdehyde:NADP+ oxidoreductase (phosphorylating), EC 1.2.1.11
   Phosphate + NADP + L-Aspartate4-semialdehyde ⇌ H+ + NADPH + 4-Phospho-L-aspartate  (cytosol)
   Genes: NC_019748_1_2846987_2847973
   KEGG R02291; MetaNetX MNXR96039

3. L-2,4-diaminobutyrate:2-oxoglutarate 4-aminotransferase, EC 2.6.1.76
   L-Glutamate + L-Aspartate4-semialdehyde ⇌ 2-Oxoglutarate + L-2,4-Diaminobutyrate  (cytosol)
   Genes: NC_019748_1_3021011_3019845
   KEGG R06977; MetaNetX MNXR97074